411467.62 (emmamglass/ProbioticsAndWomensHealth): Ubiquinone and other terpenoid-quinone biosynthesis
Organism: Pseudoflavonifractor capillosus ATCC 29799
10 reactions and 18 genes.
The model file names no subsystems; reactions are grouped by the subsystem or pathway that their identifiers have in BiGG, VMH, KEGG or MetaCyc, so a group may be only a fragment of its pathway.
Identifiers like bhu:bhn_I0250 are KEGG genes, often of other species, which seem to stand in for this genome's matching genes.

1. R08774 (rxn15783_c), EC 2.1.1.201
   S-Adenosyl-L-methionine + 2-Polyprenyl-6-methoxy-1,4-benzoquinone <-> 2-Polyprenyl-3-methyl-6-methoxy-1,4-benzoquinone + S-Adenosyl-homocysteine + H+  (cytosol)
   Genes: bhu:bhn_I0250 or sng:SNE_A15350 or ljn:T285_00320 or tbh:Tbon_07090 or caci:CLOAM0953 or nii:Nit79A3_2688

2. S-Adenosyl-L-Methione:Demethylmenaquinone Methyltransferase (rxn06831_c), EC 2.1.1.163
   2dmmq7 + S-Adenosyl-L-methionine <-> mql7 + S-Adenosyl-homocysteine + H+  (cytosol)
   Genes: bhu:bhn_I0250 or sng:SNE_A15350 or ljn:T285_00320 or tbh:Tbon_07090 or caci:CLOAM0953 or nii:Nit79A3_2688

3. S-adenosyl-L-methione:demethylmenaquinol methyltransferase (rxn16584_c), EC 2.1.1.163
   Demethylmenaquinol + S-Adenosyl-L-methionine <-> Menaquinol + S-Adenosyl-homocysteine + H+  (cytosol)
   Genes: bhu:bhn_I0250 or sng:SNE_A15350 or ljn:T285_00320 or tbh:Tbon_07090 or caci:CLOAM0953 or nii:Nit79A3_2688

4. Nadh:Menaquinone Oxidoreductase (rxn11156_c), EC 1.6.5.2
   NADH + H+ + mql7 <-> NAD + Menaquinol  (cytosol)
   Genes: dat:HRM2_16600 or hhk:HH1059_08890 or mtp:Mthe_1261 or panp:PSNIH2_05770 or azr:CJ010_09130 or ppq:PPSQR21_037120 or nth:Nther_0880

5. rxn03397_c, EC 2.1.1.201
   2-Octaprenyl-6-methoxy-1,4-benzoquinone + S-Adenosyl-L-methionine -> 2-Octaprenyl-3-methyl-6-methoxy-1,4-benzoquinone + S-Adenosyl-homocysteine + H+  (cytosol)
   Genes: bhu:bhn_I0250 or sng:SNE_A15350 or ljn:T285_00320 or tbh:Tbon_07090 or caci:CLOAM0953 or nii:Nit79A3_2688

6. rxn04674 (rxn04674_c), EC 2.1.1.163
   Demethylphylloquinone + S-Adenosyl-L-methionine -> Vitamin K1 + S-Adenosyl-homocysteine + H+  (cytosol)
   Genes: bhu:bhn_I0250 or sng:SNE_A15350 or ljn:T285_00320 or tbh:Tbon_07090 or caci:CLOAM0953 or nii:Nit79A3_2688

7. Tyrosine Transaminase (rxn37937_c), EC 2.6.1.1, 2.6.1.5, 2.6.1.57
   2-Oxoglutarate + L-Tyrosine <-> L-Glutamate + p-hydroxyphenylpyruvate  (cytosol)
   Genes: fpla:A4U99_09285 or ibu:IB211_01501 or mdv:C5Q96_00430

8. R07502 (rxn23798_c), EC 5.5.1.24
   2,3-Dimethyl-5-phytylquinol -> gamma-Tocopherol  (cytosol)
   Genes: cpy:Cphy_1141

9. R07503 (rxn23799_c)
   2-Methyl-6-phytylquinol -> delta-Tocopherol  (cytosol)
   Genes: cpy:Cphy_1141

10. 4-Hydroxybenzoyl-CoA hydrolase (rxn00965_c), EC 3.1.2.23
   4-Hydroxybenzoyl-CoA + H2O -> 4-Hydroxybenzoate + CoA + H+  (cytosol)
   Genes: ahm:TL08_05035

Genes: bhu:bhn_I0250, sng:SNE_A15350, ljn:T285_00320, tbh:Tbon_07090, caci:CLOAM0953, nii:Nit79A3_2688, dat:HRM2_16600, hhk:HH1059_08890, mtp:Mthe_1261, panp:PSNIH2_05770, azr:CJ010_09130, ppq:PPSQR21_037120, nth:Nther_0880, fpla:A4U99_09285, ibu:IB211_01501, mdv:C5Q96_00430, cpy:Cphy_1141, ahm:TL08_05035